Glycerophospholipid metabolism in Acinetobacter lwoffii ERR2221242 (part 1 of 2)
Subsystem of AGORA2 Acinetobacter lwoffii ERR2221242, a genome-scale metabolic model of Acinetobacter lwoffii ERR2221242, version 2.01. It holds 178 reactions and 20 genes.

- 14-methyl-hexa-decanoyl-ACP + CoA <=> acyl carrier protein + fa12coa,Anteiso-C17:0 CoA Anteisoheptadecanoyl-CoA in the cytosol. 14-methyl-hexa-decanoyl-ACP[acyl-carrier-protein] transferase (EC 2.3.1.180), encoded by ERR2221242.contigs.RAST.CDS.2682.
- 2-methylbutanoyl-CoA(4-) + acyl carrier protein <=> 2-methylbutanoyl-ACP,2-methylbutyryl-ACP + CoA in the cytosol. 2-methylbutanoyl-CoA[acyl-carrier-protein] transferase (EC 2.3.1.180), encoded by ERR2221242.contigs.RAST.CDS.2682.
- 12-methyl-tetra-decanoyl-ACP + CoA <=> acyl carrier protein + fa4coa,Anteiso-C15:0 CoA Anteisopentadecanoyl-CoA in the cytosol. 12-methyl-tetra-decanoyl-ACP[acyl-carrier-protein] transferase (EC 2.3.1.180), encoded by ERR2221242.contigs.RAST.CDS.2682.
- acyl carrier protein + isobutyryl-CoA(4-) <=> 2-methylpropionyl-ACP,isobutyryl-ACP + CoA in the cytosol. 2-methylpropionyl-CoA[acyl-carrier-protein] transferase (EC 2.3.1.180), encoded by ERR2221242.contigs.RAST.CDS.2682.
- 14-methyl-pentadecanoyl-ACP + CoA <=> acyl carrier protein + fa6coa,Iso-C16:0 CoA Isohexadecanoyl-CoA in the cytosol. 14-methyl-pentadecanoyl-ACP[acyl-carrier-protein] transferase (EC 2.3.1.180), encoded by ERR2221242.contigs.RAST.CDS.2682.
- 15-methyl-hexa-decanoyl-ACP + CoA <=> acyl carrier protein + fa11coa, Iso-C17:0 CoA Isoheptadecanoyl-CoA in the cytosol. 15-methyl-hexa-decanoyl-ACP[acyl-carrier-protein] transferase (EC 2.3.1.180), encoded by ERR2221242.contigs.RAST.CDS.2682.
- 13-methyl-tetra-decanoyl-ACP + CoA <=> acyl carrier protein + fa3coa,Iso-C15:0 CoA Isopentadecanoyl-CoA in the cytosol. 13-methyl-tetra-decanoyl-ACP[acyl-carrier-protein] transferase (EC 2.3.1.180), encoded by ERR2221242.contigs.RAST.CDS.2682.
- 12-methyl-tridecanoyl-ACP + CoA <=> acyl carrier protein + fa1coa,Iso-C14:0 CoA Isotetradecanoyl-CoA in the cytosol. 12-methyl-tridecanoyl-ACP[acyl-carrier-protein] transferase (EC 2.3.1.180), encoded by ERR2221242.contigs.RAST.CDS.2682.
- acyl carrier protein + Isovaleryl-CoA <=> 3-methylbutanoyl-ACP,isovaleryl-ACP + CoA in the cytosol. 3-methylbutanoyl-CoA[acyl-carrier-protein] transferase (EC 2.3.1.180), encoded by ERR2221242.contigs.RAST.CDS.2682.
- CoA + Palmitoyl-ACP (n-C16:0ACP) <=> acyl carrier protein + Palmitoyl-CoA (n-C16:0CoA) in the cytosol. hexadecanoyl-ACP[acyl-carrier-protein] transferase (EC 2.3.1.180), encoded by ERR2221242.contigs.RAST.CDS.2682.
- CoA + Octadecanoyl-ACP (n-C18:0ACP) <=> acyl carrier protein + Stearoyl-CoA (n-C18:0CoA) in the cytosol. stearyl-ACP[acyl-carrier-protein] transferase (EC 2.3.1.180), encoded by ERR2221242.contigs.RAST.CDS.2682.
- CoA + Myristoyl-ACP (n-C14:0ACP) <=> acyl carrier protein + Tetradecanoyl-CoA (n-C14:0CoA) in the cytosol. tetradecanoyl-ACP[acyl-carrier-protein] transferase (EC 2.3.1.180), encoded by ERR2221242.contigs.RAST.CDS.2682.
- 1-tetradecanoyl-sn-glycerol 3-phosphate + Tetradecanoyl-CoA (n-C14:0CoA) => CoA + 1,2-ditetradecanoyl-sn-glycerol 3-phosphate in the cytosol. myristoyl-1-acylglycerol-3-phosphate O-acyltransferase (EC 2.3.1.51), encoded by ERR2221242.contigs.RAST.CDS.2143 or ERR2221242.contigs.RAST.CDS.830.
- CTP + H+ + 1,2-ditetradecanoyl-sn-glycerol 3-phosphate => CDP-1,2-ditetradecanoylglycerol + Diphosphate in the cytosol. CDP-diacylglycerol synthetase (n-C14:0) (EC 2.7.7.41), encoded by ERR2221242.contigs.RAST.CDS.202.
- CDP-1,2-ditetradecanoylglycerol + Glycerol 3-phosphate => CMP + H+ + Phosphatidylglycerophosphate (ditetradecanoyl, n-C14:0) in the cytosol. Phosphatidylglycerol synthase (n-C14:0) (EC 2.7.8.5), encoded by ERR2221242.contigs.RAST.CDS.389.
- H2O + Phosphatidylglycerophosphate (ditetradecanoyl, n-C14:0) => Phosphatidylglycerol (ditetradecanoyl, n-C14:0) + phosphate in the cytosol. phosphatidylglycerol phosphate phosphatase (n-C14:0) (EC 3.1.3.27), encoded by ERR2221242.contigs.RAST.CDS.3062.
- 2 Phosphatidylglycerol (ditetradecanoyl, n-C14:0) <=> cardiolipin (tetratetradecanoyl, n-C14:0) + Glycerol in the cytosol. myristoyl-cardiolipin synthase (EC 2.7.8.-), encoded by ERR2221242.contigs.RAST.CDS.2504 or ERR2221242.contigs.RAST.CDS.2142.
- 2 Phosphatidylglycerol (dihexadecanoyl, n-C16:0) <=> cardiolipin (tetrahexadecanoyl, n-C16:0) + Glycerol in the cytosol. palmitoyl-cardiolipin synthase (EC 2.7.8.-), encoded by ERR2221242.contigs.RAST.CDS.2504 or ERR2221242.contigs.RAST.CDS.2142.
- 2 Phosphatidylglycerol (dioctadecanoyl, n-C18:0) <=> cardiolipin (tetraoctadecanoyl, n-C18:0) + Glycerol in the cytosol. stearoyl-cardiolipin synthase (EC 2.7.8.-), encoded by ERR2221242.contigs.RAST.CDS.2504 or ERR2221242.contigs.RAST.CDS.2142.
- 2 Phosphatidylglycerol (12-methyl-tetradecanoyl, anteiso-C15) <=> cardiolipin (12-methyl-tetradecanoyl, anteiso-C15) + Glycerol in the cytosol. anteisopentadecanoyl-cardiolipin synthase (EC 2.7.8.-), encoded by ERR2221242.contigs.RAST.CDS.2142 or ERR2221242.contigs.RAST.CDS.2504.
- 2 Phosphatidylglycerol (14-methyl-hexadecanoyl, anteiso-C17) <=> cardiolipin (14-methyl-hexadecanoyl, anteiso-C17) + Glycerol in the cytosol. anteisoheptadecanoyl-cardiolipin synthase (EC 2.7.8.-), encoded by ERR2221242.contigs.RAST.CDS.2142 or ERR2221242.contigs.RAST.CDS.2504.
- 2 Phosphatidylglycerol (12-methyltridecanoyl, iso-C14) <=> cardiolipin (12-methyl-tridecanoyl, iso-C14) + Glycerol in the cytosol. isotetradecanoyl-cardiolipin synthase (EC 2.7.8.-), encoded by ERR2221242.contigs.RAST.CDS.2142 or ERR2221242.contigs.RAST.CDS.2504.
- 2 Phosphatidylglycerol (13-methyltetradecanoyl, iso-C15) <=> cardiolipin (13-methyl-tetradecanoyl, iso-C15) + Glycerol in the cytosol. isopentadecanoyl-cardiolipin synthase (EC 2.7.8.-), encoded by ERR2221242.contigs.RAST.CDS.2142 or ERR2221242.contigs.RAST.CDS.2504.
- 2 Phosphatidylglycerol (14-methylpentadecanoyl, iso-C16) <=> cardiolipin (14-methyl-pentadecanoyl, iso-C16) + Glycerol in the cytosol. isohexadecanoyl-cardiolipin synthase (EC 2.7.8.-), encoded by ERR2221242.contigs.RAST.CDS.2504 or ERR2221242.contigs.RAST.CDS.2142.
- 2 Phosphatidylglycerol (15-methyl-hexadecanoyl, iso-C17) <=> cardiolipin (15-methyl-hexadecanoyl, iso-C17) + Glycerol in the cytosol. isoheptadecanoyl-cardiolipin synthase (EC 2.7.8.-), encoded by ERR2221242.contigs.RAST.CDS.2504 or ERR2221242.contigs.RAST.CDS.2142.
- ATP + Glycerol => ADP + Glycerol 3-phosphate + H+ in the cytosol. Glycerol Kinase (EC 2.7.1.30), encoded by ERR2221242.contigs.RAST.CDS.942.
- Dodecanoyl-ACP (n-C12:0ACP) + Glycerol 3-phosphate => 1-acyl-sn-glycerol 3-phosphate(2-) + acyl carrier protein in the cytosol. glycerol-3-phosphate acyltransferase (C12:0) (EC 2.3.1.15), encoded by ERR2221242.contigs.RAST.CDS.819.
- 1-acyl-sn-glycerol 3-phosphate(2-) + Dodecanoyl-ACP (n-C12:0ACP) => acyl carrier protein + 1,2-didodecanoyl-sn-glycerol 3-phosphate in the cytosol. 1-tetradecanoyl-sn-glycerol 3-phosphate O-acyltransferase (n-C12:0) (EC 2.3.1.51), encoded by ERR2221242.contigs.RAST.CDS.2143 or ERR2221242.contigs.RAST.CDS.830.
- CTP + H+ + 1,2-didodecanoyl-sn-glycerol 3-phosphate => CDP-1,2-didodecanoylglycerol + Diphosphate in the cytosol. CDP-diacylglycerol synthetase (n-C12:0) (EC 2.7.7.41), encoded by ERR2221242.contigs.RAST.CDS.202.
- CDP-1,2-didodecanoylglycerol + Glycerol 3-phosphate => CMP + H+ + Phosphatidylglycerophosphate (didodecanoyl, n-C12:0) in the cytosol. Phosphatidylglycerol synthase (n-C12:0) (EC 2.7.8.5), encoded by ERR2221242.contigs.RAST.CDS.389.
- H2O + Phosphatidylglycerophosphate (didodecanoyl, n-C12:0) => Phosphatidylglycerol (didodecanoyl, n-C12:0) + phosphate in the cytosol. phosphatidylglycerol phosphate phosphatase (n-C14:0) (EC 3.1.3.27), encoded by ERR2221242.contigs.RAST.CDS.3062.
- CDP-1,2-didodecanoylglycerol + L-serine => CMP + H+ + phosphatidylserine (didodecanoyl, n-C12:0) in the cytosol. Phosphatidylserine syntase (n-C12:0) (EC 2.7.8.8), encoded by ERR2221242.contigs.RAST.CDS.218.
- H+ + phosphatidylserine (didodecanoyl, n-C12:0) => CO2 + phosphatidylethanolamine (didodecanoyl, n-C12:0) in the cytosol. Phosphatidylserine decarboxylase (n-C12:0) (EC 4.1.1.65), encoded by ERR2221242.contigs.RAST.CDS.487.
- 1-acyl-sn-glycerol 3-phosphate(2-) + H2O => laurate + Glycerol 3-phosphate + H+ in the cytosol. Lysophospholipase L1 (2-acylglycerophosphotidate, n-C12:0) (EC 3.1.1.5), encoded by ERR2221242.contigs.RAST.CDS.1879 or ERR2221242.contigs.RAST.CDS.3056 or ERR2221242.contigs.RAST.CDS.3007.
- Glycerol 3-phosphate + Myristoyl-ACP (n-C14:0ACP) => 1-tetradecanoyl-sn-glycerol 3-phosphate + acyl carrier protein in the cytosol. glycerol-3-phosphate acyltransferase (C14:0) (EC 2.3.1.15), encoded by ERR2221242.contigs.RAST.CDS.819.
- 1-tetradecanoyl-sn-glycerol 3-phosphate + Myristoyl-ACP (n-C14:0ACP) => acyl carrier protein + 1,2-ditetradecanoyl-sn-glycerol 3-phosphate in the cytosol. 1-tetradecanoyl-sn-glycerol 3-phosphate O-acyltransferase (n-C14:0) (EC 2.3.1.51), encoded by ERR2221242.contigs.RAST.CDS.2143 or ERR2221242.contigs.RAST.CDS.830.
- 1-tetradecanoyl-sn-glycerol 3-phosphate + H2O => Glycerol 3-phosphate + H+ + tetradecanoate (n-C14:0) in the cytosol. Lysophospholipase L1 (2-acylglycerophosphotidate, n-C14:0) (EC 3.1.1.5), encoded by ERR2221242.contigs.RAST.CDS.3007 or ERR2221242.contigs.RAST.CDS.3056 or ERR2221242.contigs.RAST.CDS.1879.
- Glycerol 3-phosphate + cis-tetradec-7-enoyl-[acyl-carrier protein] (n-C14:1) => 1-tetradec-7-enoyl-sn-glycerol 3-phosphate + acyl carrier protein in the cytosol. glycerol-3-phosphate acyltransferase (C14:1) (EC 2.3.1.15), encoded by ERR2221242.contigs.RAST.CDS.819.
- 1-tetradec-7-enoyl-sn-glycerol 3-phosphate + cis-tetradec-7-enoyl-[acyl-carrier protein] (n-C14:1) => acyl carrier protein + 1,2-ditetradec-7-enoyl-sn-glycerol 3-phosphate in the cytosol. 1-tetradec-7-enoyl-sn-glycerol 3-phosphate O-acyltransferase (n-C14:1) (EC 2.3.1.51), encoded by ERR2221242.contigs.RAST.CDS.2143 or ERR2221242.contigs.RAST.CDS.830.
- CTP + H+ + 1,2-ditetradec-7-enoyl-sn-glycerol 3-phosphate => CDP-1,2-ditetradec-7-enoylglycerol + Diphosphate in the cytosol. CDP-diacylglycerol synthetase (n-C14:1) (EC 2.7.7.41), encoded by ERR2221242.contigs.RAST.CDS.202.
- CDP-1,2-ditetradec-7-enoylglycerol + Glycerol 3-phosphate => CMP + H+ + Phosphatidylglycerophosphate (ditetradec-7-enoyl, n-C14:1) in the cytosol. Phosphatidylglycerol synthase (n-C14:1) (EC 2.7.8.5), encoded by ERR2221242.contigs.RAST.CDS.389.
- H2O + Phosphatidylglycerophosphate (ditetradec-7-enoyl, n-C14:1) => Phosphatidylglycerol (ditetradec-7-enoyl, n-C14:1) + phosphate in the cytosol. phosphatidylglycerol phosphate phosphatase (n-C14:1) (EC 3.1.3.27), encoded by ERR2221242.contigs.RAST.CDS.3062.
- CDP-1,2-ditetradec-7-enoylglycerol + L-serine => CMP + H+ + phosphatidylserine (ditetradec-7-enoyl, n-C14:1) in the cytosol. Phosphatidylserine syntase (n-C14:1) (EC 2.7.8.8), encoded by ERR2221242.contigs.RAST.CDS.218.
- H+ + phosphatidylserine (ditetradec-7-enoyl, n-C14:1) => CO2 + phosphatidylethanolamine (ditetradec-7-enoyl, n-C14:1) in the cytosol. Phosphatidylserine decarboxylase (n-C14:1) (EC 4.1.1.65), encoded by ERR2221242.contigs.RAST.CDS.487.
- 1-tetradec-7-enoyl-sn-glycerol 3-phosphate + H2O => Glycerol 3-phosphate + H+ + tetradecenoate (n-C14:1) in the cytosol. Lysophospholipase L1 (2-acylglycerophosphotidate, n-C14:1) (EC 3.1.1.5), encoded by ERR2221242.contigs.RAST.CDS.3007 or ERR2221242.contigs.RAST.CDS.1879 or ERR2221242.contigs.RAST.CDS.3056.
- Glycerol 3-phosphate + Palmitoyl-ACP (n-C16:0ACP) => 1-hexadecanoyl-sn-glycerol 3-phosphate + acyl carrier protein in the cytosol. glycerol-3-phosphate acyltransferase (C16:0) (EC 2.3.1.15), encoded by ERR2221242.contigs.RAST.CDS.819.
- 1-hexadecanoyl-sn-glycerol 3-phosphate + Palmitoyl-CoA (n-C16:0CoA) => CoA + 1,2-dihexadecanoyl-sn-glycerol 3-phosphate in the cytosol. palmitoyl-1-acylglycerol-3-phosphate O-acyltransferase (EC 2.3.1.51), encoded by ERR2221242.contigs.RAST.CDS.2143 or ERR2221242.contigs.RAST.CDS.830.
- CTP + H+ + 1,2-dihexadecanoyl-sn-glycerol 3-phosphate => CDP-1,2-dihexadecanoylglycerol + Diphosphate in the cytosol. CDP-diacylglycerol synthetase (n-C16:0) (EC 2.7.7.41), encoded by ERR2221242.contigs.RAST.CDS.202.
- CDP-1,2-dihexadecanoylglycerol + Glycerol 3-phosphate => CMP + H+ + Phosphatidylglycerophosphate (dihexadecanoyl, n-C16:0) in the cytosol. Phosphatidylglycerol synthase (n-C16:0) (EC 2.7.8.5), encoded by ERR2221242.contigs.RAST.CDS.389.
- H2O + Phosphatidylglycerophosphate (dihexadecanoyl, n-C16:0) => Phosphatidylglycerol (dihexadecanoyl, n-C16:0) + phosphate in the cytosol. phosphatidylglycerol phosphate phosphatase (n-C16:0) (EC 3.1.3.27), encoded by ERR2221242.contigs.RAST.CDS.3062.
- CDP-1,2-dihexadecanoylglycerol + L-serine => CMP + H+ + phosphatidylserine (dihexadecanoyl, n-C16:0) in the cytosol. Phosphatidylserine syntase (n-C16:0) (EC 2.7.8.8), encoded by ERR2221242.contigs.RAST.CDS.218.
- H+ + phosphatidylserine (dihexadecanoyl, n-C16:0) => CO2 + phosphatidylethanolamine (dihexadecanoyl, n-C16:0) in the cytosol. Phosphatidylserine decarboxylase (n-C16:0) (EC 4.1.1.65), encoded by ERR2221242.contigs.RAST.CDS.487.
- 1-hexadecanoyl-sn-glycerol 3-phosphate + Palmitoyl-ACP (n-C16:0ACP) => acyl carrier protein + 1,2-dihexadecanoyl-sn-glycerol 3-phosphate in the cytosol. 1-hexadecanoyl-sn-glycerol 3-phosphate O-acyltransferase (n-C16:0) (EC 2.3.1.51), encoded by ERR2221242.contigs.RAST.CDS.830 or ERR2221242.contigs.RAST.CDS.2143.
- 1-hexadecanoyl-sn-glycerol 3-phosphate + H2O => Glycerol 3-phosphate + H+ + Hexadecanoate (n-C16:0) in the cytosol. Lysophospholipase L1 (2-acylglycerophosphotidate, n-C16:0) (EC 3.1.1.5), encoded by ERR2221242.contigs.RAST.CDS.1879 or ERR2221242.contigs.RAST.CDS.3056 or ERR2221242.contigs.RAST.CDS.3007.
- Glycerol 3-phosphate + cis-hexadec-9-enoyl-[acyl-carrier protein] (n-C16:1) => 1-hexadec-9-enoyl-sn-glycerol 3-phosphate + acyl carrier protein in the cytosol. glycerol-3-phosphate acyltransferase (C16:1) (EC 2.3.1.15), encoded by ERR2221242.contigs.RAST.CDS.819.
- 1-hexadec-9-enoyl-sn-glycerol 3-phosphate + cis-hexadec-9-enoyl-[acyl-carrier protein] (n-C16:1) => acyl carrier protein + 1,2-dihexadec-9-enoyl-sn-glycerol 3-phosphate in the cytosol. 1-hexadec-7-enoyl-sn-glycerol 3-phosphate O-acyltransferase (n-C16:1) (EC 2.3.1.51), encoded by ERR2221242.contigs.RAST.CDS.2143 or ERR2221242.contigs.RAST.CDS.830.
- CTP + H+ + 1,2-dihexadec-9-enoyl-sn-glycerol 3-phosphate => CDP-1,2-dihexadec-9-enoylglycerol + Diphosphate in the cytosol. CDP-diacylglycerol synthetase (n-C16:1) (EC 2.7.7.41), encoded by ERR2221242.contigs.RAST.CDS.202.
- CDP-1,2-dihexadec-9-enoylglycerol + Glycerol 3-phosphate => CMP + H+ + Phosphatidylglycerophosphate (dihexadec-9-enoyl, n-C16:1) in the cytosol. Phosphatidylglycerol synthase (n-C16:1) (EC 2.7.8.5), encoded by ERR2221242.contigs.RAST.CDS.389.
- H2O + Phosphatidylglycerophosphate (dihexadec-9-enoyl, n-C16:1) => Phosphatidylglycerol (dihexadec-9-enoyl, n-C16:1) + phosphate in the cytosol. phosphatidylglycerol phosphate phosphatase (n-C16:1) (EC 3.1.3.27), encoded by ERR2221242.contigs.RAST.CDS.3062.
- CDP-1,2-dihexadec-9-enoylglycerol + L-serine => CMP + H+ + phosphatidylserine (dihexadec-9-enoyl, n-C16:1) in the cytosol. Phosphatidylserine syntase (n-C16:1) (EC 2.7.8.8), encoded by ERR2221242.contigs.RAST.CDS.218.
- H+ + phosphatidylserine (dihexadec-9-enoyl, n-C16:1) => CO2 + phosphatidylethanolamine (dihexadec-9enoyl, n-C16:1) in the cytosol. Phosphatidylserine decarboxylase (n-C16:1) (EC 4.1.1.65), encoded by ERR2221242.contigs.RAST.CDS.487.
- 1-hexadec-9-enoyl-sn-glycerol 3-phosphate + H2O => Glycerol 3-phosphate + H+ + Hexadecenoate (n-C16:1) in the cytosol. Lysophospholipase L1 (2-acylglycerophosphotidate, n-C16:1) (EC 3.1.1.5), encoded by ERR2221242.contigs.RAST.CDS.3007 or ERR2221242.contigs.RAST.CDS.1879 or ERR2221242.contigs.RAST.CDS.3056.
- Glycerol 3-phosphate + Octadecanoyl-ACP (n-C18:0ACP) => 1-octadecanoyl-sn-glycerol 3-phosphate + acyl carrier protein in the cytosol. glycerol-3-phosphate acyltransferase (C18:0) (EC 2.3.1.15), encoded by ERR2221242.contigs.RAST.CDS.819.
- 1-octadecanoyl-sn-glycerol 3-phosphate + Stearoyl-CoA (n-C18:0CoA) => CoA + 1,2-dioctadecanoyl-sn-glycerol 3-phosphate in the cytosol. stearoyl-1-acylglycerol-3-phosphate O-acyltransferase (EC 2.3.1.51), encoded by ERR2221242.contigs.RAST.CDS.830 or ERR2221242.contigs.RAST.CDS.2143.
- CTP + H+ + 1,2-dioctadecanoyl-sn-glycerol 3-phosphate => CDP-1,2-dioctadecanoylglycerol + Diphosphate in the cytosol. CDP-diacylglycerol synthetase (n-C18:0) (EC 2.7.7.41), encoded by ERR2221242.contigs.RAST.CDS.202.
- CDP-1,2-dioctadecanoylglycerol + Glycerol 3-phosphate => CMP + H+ + Phosphatidylglycerophosphate (dioctadecanoyl, n-C18:0) in the cytosol. Phosphatidylglycerol synthase (n-C18:0) (EC 2.7.8.5), encoded by ERR2221242.contigs.RAST.CDS.389.
- H2O + Phosphatidylglycerophosphate (dioctadecanoyl, n-C18:0) => Phosphatidylglycerol (dioctadecanoyl, n-C18:0) + phosphate in the cytosol. phosphatidylglycerol phosphate phosphatase (n-C18:0) (EC 3.1.3.27), encoded by ERR2221242.contigs.RAST.CDS.3062.
- CDP-1,2-dioctadecanoylglycerol + L-serine => CMP + H+ + phosphatidylserine (dioctadecanoyl, n-C18:0) in the cytosol. Phosphatidylserine syntase (n-C18:0) (EC 2.7.8.8), encoded by ERR2221242.contigs.RAST.CDS.218.
- H+ + phosphatidylserine (dioctadecanoyl, n-C18:0) => CO2 + phosphatidylethanolamine (dioctadecanoyl, n-C18:0) in the cytosol. Phosphatidylserine decarboxylase (n-C18:0) (EC 4.1.1.65), encoded by ERR2221242.contigs.RAST.CDS.487.
- 1-octadecanoyl-sn-glycerol 3-phosphate + Octadecanoyl-ACP (n-C18:0ACP) => acyl carrier protein + 1,2-dioctadecanoyl-sn-glycerol 3-phosphate in the cytosol. 1-octadecanoyl-sn-glycerol 3-phosphate O-acyltransferase (n-C18:0) (EC 2.3.1.51), encoded by ERR2221242.contigs.RAST.CDS.830 or ERR2221242.contigs.RAST.CDS.2143.
- 1-octadecanoyl-sn-glycerol 3-phosphate + H2O => Glycerol 3-phosphate + H+ + octadecanoate (n-C18:0) in the cytosol. Lysophospholipase L1 (2-acylglycerophosphotidate, n-C18:0) (EC 3.1.1.5), encoded by ERR2221242.contigs.RAST.CDS.3007 or ERR2221242.contigs.RAST.CDS.3056 or ERR2221242.contigs.RAST.CDS.1879.
- Glycerol 3-phosphate + cis-octadec-11-enoyl-[acyl-carrier protein] (n-C18:1) => 1-octadec-11-enoyl-sn-glycerol 3-phosphate + acyl carrier protein in the cytosol. glycerol-3-phosphate acyltransferase (C18:1) (EC 2.3.1.15), encoded by ERR2221242.contigs.RAST.CDS.819.
- 1-octadec-11-enoyl-sn-glycerol 3-phosphate + cis-octadec-11-enoyl-[acyl-carrier protein] (n-C18:1) => acyl carrier protein + 1,2-dioctadec-11-enoyl-sn-glycerol 3-phosphate in the cytosol. 1-octadec-7-enoyl-sn-glycerol 3-phosphate O-acyltransferase (n-C18:1) (EC 2.3.1.51), encoded by ERR2221242.contigs.RAST.CDS.830 or ERR2221242.contigs.RAST.CDS.2143.
- CTP + H+ + 1,2-dioctadec-11-enoyl-sn-glycerol 3-phosphate => CDP-1,2-dioctadec-11-enoylglycerol + Diphosphate in the cytosol. CDP-diacylglycerol synthetase (n-C18:1) (EC 2.7.7.41), encoded by ERR2221242.contigs.RAST.CDS.202.
- CDP-1,2-dioctadec-11-enoylglycerol + Glycerol 3-phosphate => CMP + H+ + Phosphatidylglycerophosphate (dioctadec-11-enoyl, n-C18:1) in the cytosol. Phosphatidylglycerol synthase (n-C18:1) (EC 2.7.8.5), encoded by ERR2221242.contigs.RAST.CDS.389.
- H2O + Phosphatidylglycerophosphate (dioctadec-11-enoyl, n-C18:1) => Phosphatidylglycerol (dioctadec-11-enoyl, n-C18:1) + phosphate in the cytosol. phosphatidylglycerol phosphate phosphatase (n-C18:1) (EC 3.1.3.27), encoded by ERR2221242.contigs.RAST.CDS.3062.
- CDP-1,2-dioctadec-11-enoylglycerol + L-serine => CMP + H+ + phosphatidylserine (dioctadec-11-enoyl, n-C18:1) in the cytosol. Phosphatidylserine syntase (n-C18:1) (EC 2.7.8.8), encoded by ERR2221242.contigs.RAST.CDS.218.
- H+ + phosphatidylserine (dioctadec-11-enoyl, n-C18:1) => CO2 + phosphatidylethanolamine (dioctadec-11-enoyl, n-C18:1) in the cytosol. Phosphatidylserine decarboxylase (n-C18:1) (EC 4.1.1.65), encoded by ERR2221242.contigs.RAST.CDS.487.
- 1-octadec-11-enoyl-sn-glycerol 3-phosphate + H2O => Glycerol 3-phosphate + H+ + octadecenoate (n-C18:1) in the cytosol. Lysophospholipase L1 (2-acylglycerophosphotidate, n-C18:1) (EC 3.1.1.5), encoded by ERR2221242.contigs.RAST.CDS.3007 or ERR2221242.contigs.RAST.CDS.1879 or ERR2221242.contigs.RAST.CDS.3056.
- fa4coa,Anteiso-C15:0 CoA Anteisopentadecanoyl-CoA + Glycerol 3-phosphate + H+ => 1-anteisopentadecanoyl-sn-glycerol 3-phosphate (12-methyl-tetradecanoyl, anteiso-C15) + CoA in the cytosol. anteisopentadecanoyl-glycerol-3-phosphate O-acyltransferase (EC 2.3.1.15), encoded by ERR2221242.contigs.RAST.CDS.819.
- 1-anteisopentadecanoyl-sn-glycerol 3-phosphate (12-methyl-tetradecanoyl, anteiso-C15) + fa4coa,Anteiso-C15:0 CoA Anteisopentadecanoyl-CoA => CoA + H+ + 1,2-dianteisopentadecanoyl-sn-glycerol 3-phosphate (12-methyl-tetradecanoyl, anteiso-C15) in the cytosol. anteisopentadecanoyl-1-acylglycerol-3-phosphate O-acyltransferase (EC 2.3.1.51), encoded by ERR2221242.contigs.RAST.CDS.830 or ERR2221242.contigs.RAST.CDS.2143.
- CTP + H+ + 1,2-dianteisopentadecanoyl-sn-glycerol 3-phosphate (12-methyl-tetradecanoyl, anteiso-C15) => CDP-1,2-dianteisopentadecanoylglycerol (12-methyl-tetradecanoyl, anteiso-C15) + Diphosphate in the cytosol. anteisopentadecanoyl-phosphatidate cytidylyltransferase (EC 2.7.7.41), encoded by ERR2221242.contigs.RAST.CDS.202.
- CDP-1,2-dianteisopentadecanoylglycerol (12-methyl-tetradecanoyl, anteiso-C15) + Glycerol 3-phosphate => CMP + H+ + Phosphatidylglycerophosphate (12-methyl-tetradecanoyl, anteiso-C15) in the cytosol. anteisopentadecanoyl-CDPdiacylglycerolsn-glycerol-3-phosphate 3-phosphatidyltransferase (EC 2.7.8.5), encoded by ERR2221242.contigs.RAST.CDS.389.
- H2O + Phosphatidylglycerophosphate (12-methyl-tetradecanoyl, anteiso-C15) => Phosphatidylglycerol (12-methyl-tetradecanoyl, anteiso-C15) + phosphate in the cytosol. anteisopentadecanoyl-Phosphatidylglycerophosphate phosphohydrolase (EC 3.1.3.27), encoded by ERR2221242.contigs.RAST.CDS.3062.
- CDP-1,2-dianteisopentadecanoylglycerol (12-methyl-tetradecanoyl, anteiso-C15) + L-serine => CMP + H+ + Phosphatidylserine (12-methyl-tetradecanoyl, anteiso-C15) in the cytosol. anteisopentadecanoyl-CDPdiacylglycerol-serine O-phosphatidyltransferase (EC 2.7.8.8), encoded by ERR2221242.contigs.RAST.CDS.218.
- H+ + Phosphatidylserine (12-methyl-tetradecanoyl, anteiso-C15) => CO2 + Phosphatidylethanolamine (12-methyl-tetradecanoyl, anteiso-C15) in the cytosol. anteisopentadecanoyl-phosphatidylserine decarboxylase (EC 4.1.1.65), encoded by ERR2221242.contigs.RAST.CDS.487.
- fa12coa,Anteiso-C17:0 CoA Anteisoheptadecanoyl-CoA + Glycerol 3-phosphate => 1-anteisoheptadecanoyl-sn-glycerol 3-phosphate (14-methyl-hexadecanoyl, anteiso-C17) + CoA in the cytosol. anteisoheptadecanoyl-glycerol-3-phosphate O-acyltransferase (EC 2.3.1.15), encoded by ERR2221242.contigs.RAST.CDS.819.
- 1-anteisoheptadecanoyl-sn-glycerol 3-phosphate (14-methyl-hexadecanoyl, anteiso-C17) + fa12coa,Anteiso-C17:0 CoA Anteisoheptadecanoyl-CoA => CoA + 1,2-dianteisoheptadecanoyl-sn-glycerol 3-phosphate (14-methyl-hexadecanoyl, anteiso-C17) in the cytosol. anteisoheptadecanoyl-1-acylglycerol-3-phosphate O-acyltransferase (EC 2.3.1.51), encoded by ERR2221242.contigs.RAST.CDS.2143 or ERR2221242.contigs.RAST.CDS.830.
- CTP + H+ + 1,2-dianteisoheptadecanoyl-sn-glycerol 3-phosphate (14-methyl-hexadecanoyl, anteiso-C17) => CDP-1,2-dianteisoheptadecanoylglycerol (14-methyl-hexadecanoyl, anteiso-C17) + Diphosphate in the cytosol. anteisoheptadecanoyl-phosphatidate cytidylyltransferase (EC 2.7.7.41), encoded by ERR2221242.contigs.RAST.CDS.202.
- CDP-1,2-dianteisoheptadecanoylglycerol (14-methyl-hexadecanoyl, anteiso-C17) + Glycerol 3-phosphate => CMP + H+ + Phosphatidylglycerophosphate (14-methyl-hexadecanoyl, anteiso-C17) in the cytosol. anteisoheptadecanoyl-CDPdiacylglycerolsn-glycerol-3-phosphate 3-phosphatidyltransferase (EC 2.7.8.5), encoded by ERR2221242.contigs.RAST.CDS.389.
- H2O + Phosphatidylglycerophosphate (14-methyl-hexadecanoyl, anteiso-C17) => Phosphatidylglycerol (14-methyl-hexadecanoyl, anteiso-C17) + phosphate in the cytosol. anteisoheptadecanoyl-Phosphatidylglycerophosphate phosphohydrolase (EC 3.1.3.27), encoded by ERR2221242.contigs.RAST.CDS.3062.
- CDP-1,2-dianteisoheptadecanoylglycerol (14-methyl-hexadecanoyl, anteiso-C17) + L-serine => CMP + H+ + Phosphatidylserine (14-methyl-hexadecanoyl, anteiso-C17) in the cytosol. anteisoheptadecanoyl-CDPdiacylglycerol-serine O-phosphatidyltransferase (EC 2.7.8.8), encoded by ERR2221242.contigs.RAST.CDS.218.
- H+ + Phosphatidylserine (14-methyl-hexadecanoyl, anteiso-C17) => CO2 + Phosphatidylethanolamine (14-methyl-hexadecanoyl, anteiso-C17) in the cytosol. anteisoheptadecanoyl-phosphatidylserine decarboxylase (EC 4.1.1.65), encoded by ERR2221242.contigs.RAST.CDS.487.
- Glycerol 3-phosphate + H+ + fa1coa,Iso-C14:0 CoA Isotetradecanoyl-CoA => 1-isotetradecanoyl-sn-glycerol 3-phosphate (12-methyl-tridecanoyl, iso-C14) + CoA in the cytosol. isotetradecanoyl-glycerol-3-phosphate O-acyltransferase (EC 2.3.1.15), encoded by ERR2221242.contigs.RAST.CDS.819.